Lreu_LR3 (Lactobacillus_reuteri_MM41A_GEM): Threonine and Lysine Metabolism
Organism: Limosilactobacillus reuteri
15 reactions and 20 genes.
The model file names no subsystems; reactions are grouped by the subsystem or pathway that their identifiers have in BiGG, VMH, KEGG or MetaCyc, so a group may be only a fragment of its pathway.

1. Aminopropanol dehydrogenase reversible, EC 1.1.1.75, 2.3.1.37
   Aminoacetone + H+ + NADH <-> 1-Aminopropan-2-ol + NAD+  (cytosol)
   Genes: DKZ29_03680

2. Aspartate kinase, EC 2.7.2.4
   L-Aspartate + ATP <-> 4-Phospho-L-aspartate + ADP  (cytosol)
   Genes: lp_0979_missing or DKZ29_00180

3. Aspartate-semialdehyde dehydrogenase, EC 1.2.1.11
   L-Aspartate 4-semialdehyde + NADP+ + Phosphate <-> 4-Phospho-L-aspartate + H+ + NADPH  (cytosol)
   Genes: DKZ29_00215 or lp_1346_missing

4. L-allo-threonine dehydrogenase, EC 1.1.1.381
   L-Allo-threonine + NADP+ <-> L-2-Amino-3-oxobutanoate + H+ + NADPH  (cytosol)
   Genes: DKZ29_00415

5. Homoserine dehydrogenase (NADPH), EC 1.1.1.3
   L-Homoserine + NADP+ <-> L-Aspartate 4-semialdehyde + H+ + NADPH  (cytosol)
   Genes: LLMG_RS06750_missing

6. Dihydrodipicolinate synthase
   L-Aspartate 4-semialdehyde + Pyruvate -> 2,3-Dihydrodipicolinate + 2 H2O + H+  (cytosol)
   Genes: DKZ29_00200 or lp_2685_missing

7. Dihydrodipicolinate reductase (NADPH), EC 1.3.1.26
   2,3-Dihydrodipicolinate + H+ + NADPH -> NADP+ + 2,3,4,5-Tetrahydrodipicolinate  (cytosol)
   Genes: DKZ29_00205

8. tetrahydropicolinate succinylase, EC 2.3.1.117
   H2O [cytosol] + Succinyl-CoA [cytosol] + 2,3,4,5-Tetrahydrodipicolinate [cytosol] -> CoA [cytosol] + N-Succinyl-2-L-amino-6-oxoheptanedioate [default]
   Genes: DKZ29_00190

9. succinyldiaminopimelate transaminase, EC 2.6.1.17
   2-Oxoglutarate [cytosol] + N-Succinyl-LL-2,6-diaminoheptanedioate [default] <-> L-Glutamate [cytosol] + N-Succinyl-2-L-amino-6-oxoheptanedioate [default]
   Genes: DKZ29_02810

10. succinyl diaminopimelate desuccinylase, EC 3.5.1.18
   H2O [cytosol] + N-Succinyl-LL-2,6-diaminoheptanedioate [default] -> LL-2,6-Diaminoheptanedioate [cytosol] + Succinate [cytosol]
   Genes: (DKZ29_02960 or lp_1923_missing) or (DKZ29_04740 or DKZ29_02960)

11. diaminopimelate epimerase, EC 5.1.1.7
   LL-2,6-Diaminoheptanedioate <-> Meso-2,6-Diaminoheptanedioate  (cytosol)
   Genes: DKZ29_00175

12. Diaminopimelate decarboxylase, EC 4.1.1.20
   Meso-2,6-Diaminoheptanedioate + H+ -> CO2 + L-Lysine  (cytosol)
   Genes: DKZ29_00185

13. lysine decarboxylase, EC 4.1.1.18
   H+ + L-Lysine -> 1,5-Diaminopentane + CO2  (cytosol)
   Genes: DKZ29_01530

14. Threonine aldolase, EC 4.1.2.48, 4.1.2.5
   L-Threonine <-> Acetaldehyde + Glycine  (cytosol)
   Genes: DKZ29_06600 or b0870_missing

15. L-allo-Threonine Aldolase
   L-Allo-threonine -> Acetaldehyde + Glycine  (cytosol)
   Genes: DKZ29_06600 or b0870_missing